# Steroid biosynthesis - Burkholderia plantarii PG1
KEGG pathway bgp00100
Organism: Burkholderia plantarii PG1 (Prokaryotes > Bacteria > Betaproteobacteria > Burkholderia)
Genes are placed on KEGG's reference pathway by orthology. The organism may not use every step.
Class: Metabolism > Lipid metabolism

[Reactions]
  trans,trans-Farnesyl diphosphate => Presqualene diphosphate. 2 trans,trans-Farnesyl diphosphate <=> Diphosphate + Presqualene diphosphate (R00702, EC 2.5.1.21). Catalysed by farnesyl-diphosphate farnesyltransferase: BGL_2c28380.
  Presqualene diphosphate => Squalene. Presqualene diphosphate + NADPH + H+ <=> Diphosphate + Squalene + NADP+ (R02872, EC 2.5.1.21). Catalysed by farnesyl-diphosphate farnesyltransferase: BGL_2c28380.
